B_fragilis_HM_710 (behzadk/ParaGEM): Nucleotides and nucleic acids
Organism: an organism or community that the file does not name
4 reactions and 1 gene.
The model file names no subsystems; reactions are grouped by the subsystem or pathway that their identifiers have in BiGG, VMH, KEGG or MetaCyc, so a group may be only a fragment of its pathway.

reaction | equation | compartment | EC | gene rule | PMID
3  nucleotidase  3  AMP | H2O + 3'-AMP => Adenosine + Phosphate | cytosol | 3.1.3.6 | EIY97974_1 | -
3  nucleotidase  3  UMP | H2O + 3'-UMP => Phosphate + Uridine | cytosol | 3.1.3.6 | EIY97974_1 | -
3  nucleotidase  3  cMP | H2O + 3'-cmp => Cytidine + Phosphate | cytosol | 3.1.3.6 | EIY97974_1 | -
3  nucleotidase  guanosine 3  phosphate | H2O + 3'-GMP => Guanosine + Phosphate | cytosol | 3.1.3.6 | EIY97974_1 | -